One subsystem of Gut microbiome atlas model msp_0385, a genome-scale metabolic model of [Ruminococcaceae] bacterium D16 / Clostridiales bacterium Choco116 (metagenomic species pangenome msp_0385): 7 reactions.
The model file names no subsystems; reactions are grouped by the subsystem or pathway that their identifiers have in BiGG, VMH, KEGG or MetaCyc, so a group may be only a fragment of its pathway.

reaction | equation | compartment | EC | gene rule | PMID
(1R,2S)-naphthalene 1,2-oxide hydrolase | H2O + (1R,2S)-Naphthalene epoxide <-> 1,2-Dihydronaphthalene-1,2-diol | cytosol | 3.3.2.9 | - | -
(1S,2R)-naphthalene 1,2-oxide hydrolase | H2O + (1S,2R)-Naphthalene epoxide <-> 1,2-Dihydronaphthalene-1,2-diol | cytosol | 3.3.2.9 | - | -
1,2-Dihydronaphthalene-1,2-diol dehydrogenase | NADP + 1,2-Dihydronaphthalene-1,2-diol -> NADPH + H+ + 1,2-Naphthalenediol | cytosol | 1.3.1.20 | - | -
1-nitronaphthalene-5,6-oxide hydrolase | H2O + 1-Nitronaphthalene-5,6-oxide <-> 1,2-Dihydro-5-nitro-1,2-naphthalenediol | cytosol | 3.3.2.9 | - | -
bromobenzene-3,4-oxide hydrolase | H2O + Bromobenzene-3,4-oxide <-> Bromobenzene-3,4-dihydrodiol | cytosol | 3.3.2.9 | - | -
bromobenzene-2,3-oxide hydrolase | H2O + Bromobenzene-2,3-oxide <-> Bromobenzene-2,3-dihydrodiol | cytosol | 3.3.2.9 | - | -
benzo[a]pyrene-7,8-oxide hydrolase | H2O + Benzo[a]pyrene-7,8-oxide <-> Benzo[a]pyrene-7,8-diol | cytosol | 3.3.2.9 | - | -

Subsystem: Metabolism of xenobiotics by cytochrome P450